One subsystem of CoolingWater_MM_SEED_model (rprops/Ramlibacter--CW), a genome-scale metabolic model of an organism or community that the file does not name: 34 reactions and 37 genes.
The model file names no subsystems; reactions are grouped by the subsystem or pathway that their identifiers have in BiGG, VMH, KEGG or MetaCyc, so a group may be only a fragment of its pathway.

1. CDPglucose 4 6 hydro lyase c1, EC 4.2.1.45
   CDP-glucose => H2O + CDP-4-dehydro-6-deoxy-D-glucose  (cytosol_1)
   Genes: Ga0182881_111138

2. UDP N acetyl D glucosamine 2 epimerase c1, EC 3.2.1.183, 5.1.3.14
   H2O + UDP-N-acetylglucosamine <=> UDP + N-Acetyl-D-mannosamine  (cytosol_1)
   Genes: Ga0182881_111143 or Ga0182881_111123

3. N Acetylneuraminate pyruvate lyase N acetyl D mannosamine forming c1, EC 2.7.1.59, 4.1.3.3, 4.2.1.66
   Neu5Ac <=> Pyruvate + N-Acetyl-D-mannosamine  (cytosol_1)
   Genes: Ga0182881_101348 or Ga0182881_101348

4. phosphoenolpyruvate N acetyl D mannosamine C 1 carboxyvinyltransferase phosphate hydrolysing 2 carboxy 2 oxoethyl forming c1, EC 2.5.1.56, 4.1.3.19
   H2O + Phosphoenolpyruvate + N-Acetyl-D-mannosamine => Phosphate + Neu5Ac  (cytosol_1)
   Genes: Ga0182881_111155 or Ga0182881_111158

5. N acetyl D glucosamine 2 epimerase c1, EC 2.7.1.59, 5.1.3.8
   N-Acetyl-D-glucosamine <=> N-Acetyl-D-mannosamine  (cytosol_1)
   Genes: Ga0182881_101351

6. CDP 3 6 dideoxy D glucose 2 epimerase c1, EC 5.1.3.10
   CDPparatose <=> CDPtyvelose  (cytosol_1)
   Genes: Ga0182881_111123 or Ga0182881_111143

7. UDP N acetyl D glucosamine 4 epimerase c1, EC 5.1.3.2, 5.1.3.7
   UDP-N-acetylglucosamine <=> UDP-N-acetyl-D-galactosamine  (cytosol_1)
   Genes: Ga0182881_111127 or Ga0182881_105657

8. N Acetyl D glucosamine 6 phosphate amidohydrolase c1, EC 3.5.1.25
   H2O + N-Acetyl-D-glucosamine 6-phosphate <=> Acetate + D-Glucosamine phosphate  (cytosol_1)
   Genes: Ga0182881_103722

9. UDP N acetyl D glucosamine 2 epimerase c1, EC 5.1.3.14
   UDP-N-acetylglucosamine <=> UDP-N-acetyl-D-mannosamine  (cytosol_1)
   Genes: Ga0182881_111143 or Ga0182881_111123

10. UDP glucose 4 6 hydro lyase UDP 4 dehydro 6 deoxy D glucose forming c1, EC 4.2.1.76
   UDP-glucose <=> H2O + UDP-4-oxo-6-deoxy-D-glucose  (cytosol_1)
   Genes: Ga0182881_10234

11. Phosphoenolpyruvate UDP N acetyl D glucosamine 1 carboxyvinyl transferase c1, EC 2.5.1.7
   UDP-N-acetylglucosamine + Phosphoenolpyruvate <=> Phosphate + UDP-N-acetylglucosamine enolpyruvate  (cytosol_1)
   Genes: Ga0182881_11016

12. UDP N acetylmuramate NADP plus oxidoreductase c1, EC 1.1.1.158, 1.3.1.98
   UDP-N-acetylglucosamine enolpyruvate + NADH + H+ => NAD + UDP-MurNAc  (cytosol_1)
   Genes: unknown gene

13. chitobiose N acetylglucosaminohydrolase c1, EC 3.2.1.52
   H2O + Chitobiose => 2 N-Acetyl-D-glucosamine  (cytosol_1)
   Genes: Ga0182881_103316 or Ga0182881_101363 or Ga0182881_108923 or Ga0182881_10939

14. CDP 3 6 dideoxy D glucose 2 epimerase c2, EC 5.1.3.10
   CDPparatose <=> CDPtyvelose  (cytosol_2)
   Genes: Ga0182890_1155

15. N Acetyl D glucosamine 6 phosphate amidohydrolase c2, EC 3.5.1.25
   H2O + N-Acetyl-D-glucosamine 6-phosphate <=> Acetate + D-Glucosamine phosphate  (cytosol_2)
   Genes: Ga0182890_11682

16. D Glucosamine 1 phosphate 1 6 phosphomutase c2, EC 5.4.2.10
   D-Glucosamine1-phosphate <=> D-Glucosamine phosphate  (cytosol_2)
   Genes: Ga0182890_110139

17. UDP glucose 4 6 hydro lyase UDP 4 dehydro 6 deoxy D glucose forming c2, EC 4.2.1.76
   UDP-glucose <=> H2O + UDP-4-oxo-6-deoxy-D-glucose  (cytosol_2)
   Genes: Ga0182890_11851

18. UDP N acetylmuramate NADP plus oxidoreductase c2, EC 1.1.1.158, 1.3.1.98
   NADP + UDP-MurNAc <=> NADPH + H+ + UDP-N-acetylglucosamine enolpyruvate  (cytosol_2)
   Genes: Ga0182890_10979

19. Phosphoenolpyruvate UDP N acetyl D glucosamine 1 carboxyvinyl transferase c2, EC 2.5.1.7
   UDP-N-acetylglucosamine + Phosphoenolpyruvate <=> Phosphate + UDP-N-acetylglucosamine enolpyruvate  (cytosol_2)
   Genes: Ga0182890_10239

20. chitobiose N acetylglucosaminohydrolase c2, EC 3.2.1.52
   H2O + Chitobiose => 2 N-Acetyl-D-glucosamine  (cytosol_2)
   Genes: Ga0182890_11632

21. UDP N acetylmuramate NADP plus oxidoreductase c3, EC 1.1.1.158, 1.3.1.98
   NADP + UDP-MurNAc <=> NADPH + H+ + UDP-N-acetylglucosamine enolpyruvate  (cytosol_3)
   Genes: Ga0182879_104933

22. Phosphoenolpyruvate UDP N acetyl D glucosamine 1 carboxyvinyl transferase c3, EC 2.5.1.7
   UDP-N-acetylglucosamine + Phosphoenolpyruvate <=> Phosphate + UDP-N-acetylglucosamine enolpyruvate  (cytosol_3)
   Genes: Ga0182879_106270

23. Acetyl CoA D glucosamine 1 phosphate N acetyltransferase c3, EC 2.3.1.157
   Acetyl-CoA + D-Glucosamine1-phosphate => CoA + H+ + N-Acetyl-D-glucosamine1-phosphate  (cytosol_3)
   Genes: Ga0182879_103173 and Ga0182879_103173

24. UTP N acetyl alpha D glucosamine 1 phosphate uridylyltransferase c3, EC 2.7.7.23
   UTP + N-Acetyl-D-glucosamine1-phosphate <=> PPi + UDP-N-acetylglucosamine  (cytosol_3)
   Genes: Ga0182879_103173 and Ga0182879_103173

25. UDP N acetyl D glucosamine 4 epimerase c3, EC 5.1.3.2, 5.1.3.7
   UDP-N-acetylglucosamine <=> UDP-N-acetyl-D-galactosamine  (cytosol_3)
   Genes: Ga0182879_10963 or Ga0182879_1062123 or Ga0182879_10249

26. D Glucosamine 1 phosphate 1 6 phosphomutase c3, EC 5.4.2.10
   D-Glucosamine1-phosphate <=> D-Glucosamine phosphate  (cytosol_3)
   Genes: Ga0182879_101227

27. ATP N acetyl D glucosamine 6 phosphotransferase c1, EC 2.7.1.59
   ADP + H+ + N-Acetyl-D-glucosamine 6-phosphate => N-Acetyl-D-glucosamine + ATP  (cytosol_1)
   Genes: unknown gene

28. N Acetyl D glucosamine 1 phosphate 1 6 phosphomutase c2, EC 5.4.2.3
   N-Acetyl-D-glucosamine 6-phosphate => N-Acetyl-D-glucosamine1-phosphate  (cytosol_2)
   Genes: unknown gene

29. UTP N acetyl alpha D glucosamine 1 phosphate uridylyltransferase c2, EC 2.7.7.23
   UTP + N-Acetyl-D-glucosamine1-phosphate <=> PPi + UDP-N-acetylglucosamine  (cytosol_2)
   Genes: Ga0182890_1219

30. UDP N acetyl D glucosamine 2 epimerase c2, EC 3.2.1.183, 5.1.3.14
   H2O + UDP-N-acetylglucosamine => UDP + N-Acetyl-D-mannosamine  (cytosol_2)
   Genes: Ga0182890_1155

31. phosphoenolpyruvate N acetyl D mannosamine C 1 carboxyvinyltransferase phosphate hydrolysing 2 carboxy 2 oxoethyl forming c2, EC 2.5.1.56, 4.1.3.19
   H2O + Phosphoenolpyruvate + N-Acetyl-D-mannosamine => Phosphate + Neu5Ac  (cytosol_2)
   Genes: Ga0182890_108229 or Ga0182890_107136

32. CTP N acetylneuraminate cytidylyltransferase c2, EC 2.7.7.43
   CTP + Neu5Ac => PPi + H+ + CMP-N-acetylneuraminate  (cytosol_2)
   Genes: Ga0182890_107137 or Ga0182890_108230

33. UDP N acetyl D glucosamine 4 epimerase c2, EC 5.1.3.2, 5.1.3.7
   UDP-N-acetylglucosamine <=> UDP-N-acetyl-D-galactosamine  (cytosol_2)
   Genes: Ga0182890_108256 or Ga0182890_11673

34. UDP N acetyl D glucosamine 2 epimerase c2, EC 5.1.3.14
   UDP-N-acetylglucosamine <=> UDP-N-acetyl-D-mannosamine  (cytosol_2)
   Genes: Ga0182890_1155

Subsystem: Amino sugar and nucleotide sugar metabolism